One subsystem of EMBL GEMs Veillonella magna DSM 19857, a genome-scale metabolic model of Veillonella magna DSM 19857: 5 reactions and 6 genes.
The model file names no subsystems; reactions are grouped by the subsystem or pathway that their identifiers have in BiGG, VMH, KEGG or MetaCyc, so a group may be only a fragment of its pathway.

1. Malic enzyme (NAD), EC 1.1.1.39
   L-Malate + Nicotinamide adenine dinucleotide -> CO2 + Nicotinamide adenine dinucleotide - reduced + Pyruvate  (cytosol)
   Genes: WP_028255278.1

2. Malic enzyme (NADP), EC 1.1.1.40
   L-Malate + Nicotinamide adenine dinucleotide phosphate -> CO2 + Nicotinamide adenine dinucleotide phosphate - reduced + Pyruvate  (cytosol)
   Genes: WP_028255278.1

3. Inorganic diphosphatase, EC 3.6.1.1
   H2O + Diphosphate -> H+ + 2 Phosphate  (cytosol)
   Genes: WP_028255616.1 or WP_028255633.1 or WP_028256030.1 or WP_083963069.1

4. Inorganic triphosphatase, EC 3.6.1.25
   H2O + Inorganic triphosphate -> H+ + Phosphate + Diphosphate  (cytosol)
   Genes: WP_028255616.1 or WP_028255633.1

5. Phosphoenolpyruvate carboxykinase, EC 4.1.1.49
   ATP + Oxaloacetate -> ADP + CO2 + Phosphoenolpyruvate  (cytosol)
   Genes: WP_028255568.1

Genes: WP_028255278.1, WP_028255616.1, WP_028255633.1, WP_028256030.1, WP_083963069.1, WP_028255568.1

Subsystem: Anaplerotic Reactions